De Novo Triacylglycerol Biosynthesis TG(a-21:0/16:0/17:0) (SMP0038016, PW038920)

Organism: Homo sapiens
Category: Metabolic

Description:
A triglyceride (TG, triacylglycerol, TAG, or triacylglyceride) is an ester derived from glycerol and three fatty acids. Triglycerides are the main constituents of body fat in humans and other animals, as well as vegetable fat. They are also present in the blood to enable the bidirectional transference of adipose fat and blood glucose from the liver, and are a major component of human skin oils. (Wikipedia) De novo biosynthesis of triglycerides is also known as the phosphatidic acid pathway, and it is mainly associated with the liver and adipose tissue. All membrane-localized enzymes are coloured dark green in the image. First, dihydroxyacetone phosphate (or glycerone phosphate) from glycolysis is used by the cytosolic enzyme glycerol-3-phosphate dehydrogenase [NAD(+)] to synthesize sn-glycerol 3-phosphate. Second, the mitochondrial outer membrane enzyme glycerol-3-phosphate acyltransferase esterifies an acyl-group to the sn-1 position of sn-glycerol 3-phosphate to form 1-acyl-sn-glycerol 3-phosphate (lysophosphatidic acid or LPA). The next three steps are localized to the endoplasmic reticulum membrane. The enzyme 1-acyl-sn-glycerol-3-phosphate acyltransferase converts LPA into phosphatidic acid (1,2-diacyl-sn-glycerol 3-phosphate) by esterifying an acyl-group to the sn-2 position of the glycerol backbone. Next, magnesium-dependent phosphatidate phosphatase catalyzes the conversion of phosphatidic acid into diacylglycerol. Last, the enzyme diacylglycerol O-acyltransferase synthesizes triacylglycerol from diacylglycerol and a fatty acyl-CoA.

Reactions and transport:
1. NADH + Dihydroxyacetone phosphate + Hydrogen Ion => NAD + Glycerol 3-phosphate; catalysed by Glycerol-3-phosphate dehydrogenase [NAD(+)], cytoplasmic (GPD1)
2. Anteisoheneicosanoyl-CoA + Glycerol 3-phosphate => Coenzyme A + LPA(a-21:0/0:0); catalysed by Glycerol-3-phosphate acyltransferase 1, mitochondrial (GPAM)
3. Palmityl-CoA + LPA(a-21:0/0:0) => Coenzyme A + PA(a-21:0/16:0); catalysed by 1-acyl-sn-glycerol-3-phosphate acyltransferase alpha (AGPAT1)
4. Water + PA(a-21:0/16:0) => DG(a-21:0/16:0/0:0) + Phosphate; catalysed by Phosphatidate phosphatase LPIN1 (LPIN1)
5. Heptadecanoyl-CoA + DG(a-21:0/16:0/0:0) => Coenzyme A + TG(a-21:0/16:0/17:0); catalysed by Diacylglycerol O-acyltransferase 1 (DGAT1)

Linked pathways:
Glycolysis via Dihydroxyacetone phosphate

Proteins:
Glycerol-3-phosphate acyltransferase 1, mitochondrial (GPAM, Q9HCL2); Glycerol-3-phosphate dehydrogenase [NAD(+)], cytoplasmic (GPD1, P21695); 1-acyl-sn-glycerol-3-phosphate acyltransferase alpha (AGPAT1, Q99943); Diacylglycerol O-acyltransferase 1 (DGAT1, O75907); Phosphatidate phosphatase LPIN1 (LPIN1, Q14693)

Metabolites:
Anteisoheneicosanoyl-CoA; Coenzyme A; DG(a-21:0/16:0/0:0); Dihydroxyacetone phosphate; Glycerol 3-phosphate; Heptadecanoyl-CoA; Hydrogen Ion; LPA(a-21:0/0:0); NAD; NADH; PA(a-21:0/16:0); Palmityl-CoA; Phosphate; TG(a-21:0/16:0/17:0); Water

References:
PMID 18238778, PMID 21873652, PMID 16214399, PMID 8944226, PMID 24549054, PMID 7772607, PMID 14702039, PMID 17974005